Caccovivens_sp930979925_corn_gapFilled_adapted (ParkinsonLab/Chicken_microbiome): L-lysine biosynthesis I
Organism: an organism or community that the file does not name
3 reactions and 1 gene.
The model file names no subsystems; reactions are grouped by the subsystem or pathway that their identifiers have in BiGG, VMH, KEGG or MetaCyc, so a group may be only a fragment of its pathway.

1. L-Aspartate-4-semialdehyde hydro-lyase (adding pyruvate and cyclizing) (rxn01644_c0), EC 4.2.1.52
   Pyruvate + L-Aspartate4-semialdehyde => H+ + H2O + (2S,4S)-4-Hydroxy-2,3,4,5-tetrahydrodipicolinate  (cytosol)

2. 2,3,4,5-Tetrahydrodipicolinate:NAD+ oxidoreductase (rxn02928_c0), EC 1.17.1.8, 1.3.1.26
   H+ + NADH + (2S,4S)-4-Hydroxy-2,3,4,5-tetrahydrodipicolinate => H2O + NAD + tetrahydrodipicolinate  (cytosol)
   Genes: k141_181_6107_5037

3. 2,3,4,5-Tetrahydrodipicolinate:NADP+ oxidoreductase (rxn02929_c0), EC 1.17.1.8, 1.3.1.26
   H+ + NADPH + (2S,4S)-4-Hydroxy-2,3,4,5-tetrahydrodipicolinate => H2O + NADP + tetrahydrodipicolinate  (cytosol)
   Genes: k141_181_6107_5037